One subsystem of AGORA2 Escherichia coli KTE113, a genome-scale metabolic model of Escherichia coli KTE113, version 2.01: 4 reactions and 9 genes.

1. Diphosphomevalonate Decarboxylase, Cytosol
   (R)-5-Diphosphomevalonate + ATP -> ADP + CO2 + Isopentenyl diphosphate + phosphate  (cytosol)
   Genes: WP_000137670.1

2. Isopentenyl-Diphosphate D-Isomerase, EC 5.3.3.2
   Isopentenyl diphosphate <-> Dimethylallyl diphosphate  (cytosol)
   Genes: WIE_RS07580 or WP_001192798.1

3. (2E,6E)-farnesyl-diphosphate diphosphate-lyase(alpha-farnesene-forming)
   Farnesyl diphosphate <-> alpha-Farnesene + Diphosphate  (cytosol)
   Genes: WIE_RS10245 or WP_001297933.1

4. Mevalonate Kinase (ATP) Cytosol
   ATP + (R)-mevalonate -> (R)-5-phosphonatomevalonate(3-) + ADP + H+  (cytosol)
   Genes: WP_001219314.1 or WIE_RS08200 or WIE_RS00620 or WP_000559088.1

Subsystem: Squalene and cholesterol synthesis